One subsystem of Shewanella_pealeana_ATCC_700345_SEED_model (yw595/SEED), a genome-scale metabolic model of Shewanella pealeana ATCC 700345: 12 reactions and 13 genes.

reaction | equation | compartment | EC | gene rule | PMID
S-Adenosyl-L-methionine:uroporphyrin-III C-methyltransferase | 2 H+ + Siroheme ⇌ Sirohydrochlorin + Fe2+ | cytosol | 4.99.1.4 | peg.1532 | -
Protoporphyrin ferro-lyase | Protoporphyrin + Fe2+ ⇌ Heme + 2 H+ | cytosol | 4.99.1.1 | (peg.1173) or (peg.1587) | -
L-glutamate-semialdehyde: NADP+ | NADPH + H+ + L-Glutamyl-tRNA-Glu ⇌ NADP + L-Glutamate1-semialdehyde + tRNA-Glu | cytosol | 1.2.1.70 | peg.3265 | -
(S)-4-Amino-5-oxopentanoate 4,5-aminomutase | 5-Aminolevulinate ⇌ L-Glutamate1-semialdehyde | cytosol | 5.4.3.8 | peg.1009 | -
5-Aminolevulinate hydro-lyase(adding 5-aminolevulinate and | 2 5-Aminolevulinate → 2 H2O + H+ + Porphobilinogen | cytosol | 4.2.1.24 | peg.3959 | -
Porphobilinogen ammonia-lyase (polymerizing) | H2O + 4 Porphobilinogen → 4 NH3 + Hydroxymethylbilane | cytosol | 4.3.1.8 | peg.383 | -
Hydroxymethylbilane hydro-lyase(cyclizing) | Hydroxymethylbilane ⇌ H2O + UroporphyrinogenIII | cytosol | 4.2.1.75 | peg.382 | -
Uroporphyrinogen-III carboxy-lyase | 4 H+ + UroporphyrinogenIII ⇌ 4 CO2 + CoproporphyrinogenIII | cytosol | 4.1.1.37 | peg.438 | -
Coproporphyrinogen:oxygen oxidoreductase(decarboxylating) | O2 + 2 H+ + CoproporphyrinogenIII ⇌ 2 H2O + 2 CO2 + ProtoporphyrinogenIX | cytosol | 1.3.3.3 | peg.37 | -
coproporphyrinogen-III:S-adenosyl-L-methionine | 2 S-Adenosyl-L-methionine + CoproporphyrinogenIII ⇌ 2 CO2 + 2 L-Methionine + ProtoporphyrinogenIX + 2 5'-Deoxyadenosine | cytosol | 1.3.99.22 | peg.97 | -
S-Adenosyl-L-methionine:uroporphyrin-III C-methyltransferase | 2 S-Adenosyl-L-methionine + UroporphyrinogenIII ⇌ 2 S-Adenosyl-homocysteine + 2 H+ + Precorrin 2 | cytosol | 2.1.1.107 | (peg.1879) or (peg.688) | -
Uroporphyrinogen I carboxy-lyase | 4 H+ + UroporphyrinogenI ⇌ 4 CO2 + CoproporphyrinogenI | cytosol | 4.1.1.37 | peg.438 | -

Genes: peg.1532, peg.438, peg.383, peg.3265, peg.1173, peg.1587, peg.3959, peg.382, peg.37, peg.1879, peg.688, peg.97, peg.1009

Subsystem: Heme and Siroheme Biosynthesis